Nucleotides in an organism or community that the file does not name
Subsystem of SRR9221950.asm1 (Gibbons-Lab/2021_microbiome_course_data), a genome-scale metabolic model of an organism or community that the file does not name. It holds 5 reactions and 2 genes.
The model file names no subsystems; reactions are grouped by the subsystem or pathway that their identifiers have in BiGG, VMH, KEGG or MetaCyc, so a group may be only a fragment of its pathway.

- DAMP + DATP ⇌ 2 DADP in the cytosol. Adenylate kinase (d form), encoded by k79_44_53. MetaNetX MNXR95454.
- ADPglucose + H2O → AMP + D-Glucose 1-phosphate + 2 H+ in the cytosol. ADPglucose diphosphatase (EC 3.6.1.13, 3.6.1.21, 3.6.1.9), encoded by k79_16_56. KEGG R00951; MetaNetX MNXR95478.
- CMP + CTP ⇌ 2 CDP in the cytosol. Adenylate kinase, encoded by k79_44_53. MetaNetX MNXR96876.
- CTP + DCMP ⇌ CDP + DCDP in the cytosol. Adenylate kinase, encoded by k79_44_53. MetaNetX MNXR97054.
- ATP + H+ + Sulfate → Adenosine 5'-phosphosulfate + Diphosphate in the cytosol. Sulfate adenylyltransferase (EC 2.7.7.4), no gene assigned. Rhea 18133, 18134; KEGG R00529; MetaNetX MNXR104240.